Pathway: Glutathione metabolism - Moraxella sp. K23
KEGG pathway morx00480
Organism: Moraxella sp. K23 (Prokaryotes > Bacteria > other Gammaproteobacteria > Moraxella)
Projected from a reference pathway through KEGG orthologs, so not all of it need apply to this organism.
Only part of this genome's gene assignments is listed here.
Class: Metabolism > Metabolism of other amino acids

## Glutathione biosynthesis, glutamate => glutathione (module M00118, complete in this genome)
1) L-Glutamate => gamma-L-Glutamyl-L-cysteine. ATP + L-Glutamate + L-Cysteine <=> ADP + Orthophosphate + gamma-L-Glutamyl-L-cysteine (R00894, EC 6.3.2.2). Catalysed by glutamate---cysteine ligase: gshA (MOXK23_00090).
2) gamma-L-Glutamyl-L-cysteine => Glutathione. ATP + gamma-L-Glutamyl-L-cysteine + Glycine <=> ADP + Orthophosphate + Glutathione (R00497, EC 6.3.2.3). Catalysed by glutathione synthase: gshB (MOXK23_16600).

## Further reactions
NADPH + Glutathione disulfide => NADP+ + Glutathione. 2 Glutathione + NADP+ <=> Glutathione disulfide + NADPH + H+ (R00115, EC 1.8.1.7). Catalysed by glutathione reductase (NADPH): gorA (MOXK23_05640).
Glutathione => Cys-Gly + L-Glutamate. Glutathione + H2O <=> Cys-Gly + L-Glutamate (R00494, EC 3.4.19.13). Catalysed by gamma-glutamyltranspeptidase / glutathione hydrolase: ggt (MOXK23_08950).
Cys-Gly => Glycine + L-Cysteine. Cys-Gly + H2O <=> L-Cysteine + Glycine (R00899, EC 3.4.11.2, 3.4.13.-). Catalysed by aminopeptidase N: pepN (MOXK23_07470); dipeptidase D: pepD (MOXK23_14370).
Glutathione + L-Amino acid => (5-L-Glutamyl)-L-amino acid + Cys-Gly. Glutathione + L-Amino acid <=> Cys-Gly + (5-L-Glutamyl)-L-amino acid (R01262, EC 2.3.2.2). Catalysed by gamma-glutamyltranspeptidase / glutathione hydrolase: ggt.
R-S-Glutathione => R-S-Cysteinylglycine + L-Glutamate. R-S-Glutathione + H2O <=> R-S-Cysteinylglycine + L-Glutamate (R03916, EC 2.3.2.2). Catalysed by gamma-glutamyltranspeptidase / glutathione hydrolase: ggt.
R-S-Cysteinylglycine => S-Substituted L-cysteine + Glycine. R-S-Cysteinylglycine + H2O <=> S-Substituted L-cysteine + Glycine (R04951, EC 3.4.11.2, 3.4.13.-). Catalysed by aminopeptidase N: pepN; dipeptidase D: pepD.
L-Ornithine => Putrescine. L-Ornithine <=> Putrescine + CO2 (R00670, EC 4.1.1.17). Catalysed by ornithine decarboxylase: speF (MOXK23_15780).

## Modules complete in this genome
Glutathione biosynthesis, glutamate => glutathione (M00118)
